Reactions with no subsystem in an organism or community that the file does not name (part 98 of 106)
Subsystem of modelKMX_PHO (edkerk/pcSecYeastSpecies), a genome-scale metabolic model of an organism or community that the file does not name. It holds 17128 reactions and 738 genes.

16644. KLMA_50146 folding into c
   KLMA 50146 peptide → KLMA 50146 folding  (cytoplasm)

16645. KLMA_50146 Misfolding
   KLMA 50146 folding → KLMA 50146 misfolding  (cytoplasm)

16646. KLMA_50146 Misfolding
   KLMA 50146 misfolding → KLMA 50146 subunit  (cytoplasm)

16647. r_KLMA_50146_subunit_degradation
   358 ATP + 358 H2O + KLMA 50146 subunit → 358 H+ + 358 ADP + 358 phosphate + 17 L-glycine + 26 L-serine + 27 L-glutamate + 12 L-glutamine + 21 L-aspartate + 14 L-alanine + 7 L-asparagine + 11 L-arginine + 14 L-threonine + 9 L-cysteine + 4 L-tryptophan + 4 L-methionine + 24 L-leucine + 7 L-valine + 14 L-isoleucine + 19 L-lysine + 13 L-proline + 6 L-histidine + 14 L-phenylalanine + 14 L-tyrosine  (cytoplasm)

16648. KLMA_50157 folding into c
   KLMA 50157 peptide → KLMA 50157 folding  (cytoplasm)

16649. KLMA_50157 Misfolding
   KLMA 50157 folding → KLMA 50157 misfolding  (cytoplasm)

16650. KLMA_50157 Misfolding
   KLMA 50157 misfolding → KLMA 50157 subunit  (cytoplasm)

16651. r_KLMA_50157_subunit_degradation
   319 ATP + 319 H2O + KLMA 50157 subunit → 319 H+ + 319 ADP + 319 phosphate + 15 L-glycine + 17 L-serine + 17 L-glutamate + 9 L-glutamine + 15 L-aspartate + 21 L-alanine + 7 L-asparagine + 11 L-arginine + 16 L-threonine + 5 L-cysteine + L-tryptophan + 4 L-methionine + 18 L-leucine + 15 L-valine + 17 L-isoleucine + 19 L-lysine + 12 L-proline + 3 L-histidine + 12 L-phenylalanine + 13 L-tyrosine  (cytoplasm)

16652. KLMA_50170 folding into c
   KLMA 50170 peptide → KLMA 50170 folding  (cytoplasm)

16653. KLMA_50170 Misfolding
   KLMA 50170 folding → KLMA 50170 misfolding  (cytoplasm)

16654. KLMA_50170 Misfolding
   KLMA 50170 misfolding → KLMA 50170 subunit  (cytoplasm)

16655. r_KLMA_50170_subunit_degradation
   331 ATP + 331 H2O + KLMA 50170 subunit → 331 H+ + 331 ADP + 331 phosphate + 13 L-glycine + 17 L-serine + 17 L-glutamate + 11 L-glutamine + 12 L-aspartate + 15 L-alanine + 13 L-asparagine + 16 L-arginine + 16 L-threonine + L-cysteine + 2 L-tryptophan + 4 L-methionine + 25 L-leucine + 24 L-valine + 14 L-isoleucine + 33 L-lysine + 5 L-proline + 5 L-histidine + 10 L-phenylalanine + 3 L-tyrosine  (cytoplasm)

16656. KLMA_50194 signal peptide recognition
   KLMA 50194 peptide → KLMA 50194 translocate 1  (cytoplasm)

16657. KLMA_50194 signal peptide recognition
   KLMA 50194 translocate 1 → KLMA 50194 translocate 2  (cytoplasm)

16658. Biding of KLMA_50194-SRPC-SRC to the translocator SEC61C SRCPC and SRC dissociation
   2 H2O + 2 GTP + KLMA 50194 translocate 2 → H+ + 2 phosphate + 2 GDP + KLMA 50194 translocate 3  (cytoplasm)

16659. Biding of KLMA_50194-SRPC-SRC to the translocator SEC61C alternative SRCPC and SRC dissociation
   2 H2O + 2 GTP + KLMA 50194 translocate 2 → H+ + 2 phosphate + 2 GDP + KLMA 50194 translocate 3  (cytoplasm)

16660. KLMA_50200 folding into c
   KLMA 50200 peptide → KLMA 50200 folding  (cytoplasm)

16661. KLMA_50200 Misfolding
   KLMA 50200 folding → KLMA 50200 misfolding  (cytoplasm)

16662. KLMA_50200 Misfolding
   KLMA 50200 misfolding → KLMA 50200 subunit  (cytoplasm)

16663. r_KLMA_50200_subunit_degradation
   404 ATP + 404 H2O + KLMA 50200 subunit → 404 H+ + 404 ADP + 404 phosphate + 21 L-glycine + 20 L-serine + 25 L-glutamate + 7 L-glutamine + 19 L-aspartate + 38 L-alanine + 14 L-asparagine + 10 L-arginine + 11 L-threonine + L-cysteine + L-tryptophan + 7 L-methionine + 22 L-leucine + 36 L-valine + 18 L-isoleucine + 20 L-lysine + 14 L-proline + 3 L-histidine + 14 L-phenylalanine + 11 L-tyrosine  (cytoplasm)

16664. KLMA_50210 folding into c
   KLMA 50210 peptide → KLMA 50210 folding  (cytoplasm)

16665. KLMA_50210 Misfolding
   KLMA 50210 folding → KLMA 50210 misfolding  (cytoplasm)

16666. KLMA_50210 Misfolding
   KLMA 50210 misfolding → KLMA 50210 subunit  (cytoplasm)

16667. r_KLMA_50210_subunit_degradation
   140 ATP + 140 H2O + KLMA 50210 subunit → 140 H+ + 140 ADP + 140 phosphate + 5 L-glycine + 10 L-serine + 5 L-glutamate + 4 L-glutamine + 4 L-aspartate + 16 L-alanine + L-asparagine + 6 L-arginine + 2 L-threonine + L-tryptophan + 4 L-methionine + 7 L-leucine + 8 L-valine + 4 L-isoleucine + 19 L-lysine + 4 L-proline + 4 L-histidine + 2 L-phenylalanine + 3 L-tyrosine  (cytoplasm)

16668. KLMA_50245 folding into c
   KLMA 50245 peptide → KLMA 50245 folding  (cytoplasm)

16669. KLMA_50245 Misfolding
   KLMA 50245 folding → KLMA 50245 misfolding  (cytoplasm)

16670. KLMA_50245 Misfolding
   KLMA 50245 misfolding → KLMA 50245 subunit  (cytoplasm)

16671. r_KLMA_50245_subunit_degradation
   471 ATP + 471 H2O + KLMA 50245 subunit → 471 H+ + 471 ADP + 471 phosphate + 26 L-glycine + 33 L-serine + 12 L-glutamate + 16 L-glutamine + 10 L-aspartate + 41 L-alanine + 18 L-asparagine + 25 L-arginine + 21 L-threonine + L-cysteine + 5 L-tryptophan + 5 L-methionine + 27 L-leucine + 36 L-valine + 16 L-isoleucine + 32 L-lysine + 17 L-proline + 8 L-histidine + 9 L-phenylalanine + 6 L-tyrosine  (cytoplasm)

16672. KLMA_50262 folding into c
   KLMA 50262 peptide → KLMA 50262 folding  (cytoplasm)

16673. KLMA_50262 Misfolding
   KLMA 50262 folding → KLMA 50262 misfolding  (cytoplasm)

16674. KLMA_50262 Misfolding
   KLMA 50262 misfolding → KLMA 50262 subunit  (cytoplasm)

16675. r_KLMA_50262_subunit_degradation
   169 ATP + 169 H2O + KLMA 50262 subunit → 169 H+ + 169 ADP + 169 phosphate + 10 L-glycine + 8 L-serine + 6 L-glutamate + 5 L-glutamine + 5 L-aspartate + 8 L-alanine + 7 L-asparagine + 8 L-arginine + 6 L-threonine + L-cysteine + L-tryptophan + 4 L-methionine + 10 L-leucine + 12 L-valine + 12 L-isoleucine + 11 L-lysine + 3 L-proline + 5 L-histidine + 5 L-phenylalanine + 4 L-tyrosine  (cytoplasm)

16676. KLMA_50264 folding into c
   KLMA 50264 peptide → KLMA 50264 folding  (cytoplasm)

16677. KLMA_50264 Misfolding
   KLMA 50264 folding → KLMA 50264 misfolding  (cytoplasm)

16678. KLMA_50264 Misfolding
   KLMA 50264 misfolding → KLMA 50264 subunit  (cytoplasm)

16679. r_KLMA_50264_subunit_degradation
   174 ATP + 174 H2O + KLMA 50264 subunit → 174 H+ + 174 ADP + 174 phosphate + 15 L-glycine + 9 L-serine + 4 L-glutamate + 3 L-glutamine + 8 L-aspartate + 18 L-alanine + 3 L-asparagine + 15 L-arginine + 10 L-threonine + L-cysteine + 4 L-methionine + 6 L-leucine + 11 L-valine + 7 L-isoleucine + 9 L-lysine + 5 L-proline + 2 L-histidine + 4 L-phenylalanine + L-tyrosine  (cytoplasm)

16680. KLMA_50288 folding into c
   KLMA 50288 peptide → KLMA 50288 folding  (cytoplasm)

16681. KLMA_50288 Misfolding
   KLMA 50288 folding → KLMA 50288 misfolding  (cytoplasm)

16682. KLMA_50288 Misfolding
   KLMA 50288 misfolding → KLMA 50288 subunit  (cytoplasm)

16683. r_KLMA_50288_subunit_degradation
   137 ATP + 137 H2O + KLMA 50288 subunit → 137 H+ + 137 ADP + 137 phosphate + 5 L-glycine + 5 L-serine + 8 L-glutamate + 8 L-glutamine + 4 L-aspartate + 4 L-alanine + 4 L-asparagine + 3 L-arginine + 6 L-threonine + L-tryptophan + 2 L-methionine + 11 L-leucine + 7 L-valine + 4 L-isoleucine + 12 L-lysine + 5 L-proline + 3 L-histidine + 4 L-phenylalanine + 11 L-tyrosine  (cytoplasm)

16684. KLMA_50418 folding into c
   KLMA 50418 peptide → KLMA 50418 folding  (cytoplasm)

16685. KLMA_50418 Misfolding
   KLMA 50418 folding → KLMA 50418 misfolding  (cytoplasm)

16686. KLMA_50418 Misfolding
   KLMA 50418 misfolding → KLMA 50418 subunit  (cytoplasm)

16687. r_KLMA_50418_subunit_degradation
   530 ATP + 530 H2O + KLMA 50418 subunit → 530 H+ + 530 ADP + 530 phosphate + 18 L-glycine + 29 L-serine + 41 L-glutamate + 14 L-glutamine + 24 L-aspartate + 31 L-alanine + 15 L-asparagine + 18 L-arginine + 27 L-threonine + 2 L-cysteine + 3 L-tryptophan + 8 L-methionine + 48 L-leucine + 20 L-valine + 21 L-isoleucine + 32 L-lysine + 11 L-proline + 8 L-histidine + 15 L-phenylalanine + 24 L-tyrosine  (cytoplasm)

16688. KLMA_50466 folding into c
   KLMA 50466 peptide → KLMA 50466 folding  (cytoplasm)

16689. KLMA_50466 Misfolding
   KLMA 50466 folding → KLMA 50466 misfolding  (cytoplasm)

16690. KLMA_50466 Misfolding
   KLMA 50466 misfolding → KLMA 50466 subunit  (cytoplasm)

16691. r_KLMA_50466_subunit_degradation
   559 ATP + 559 H2O + KLMA 50466 subunit → 559 H+ + 559 ADP + 559 phosphate + 39 L-glycine + 34 L-serine + 35 L-glutamate + 12 L-glutamine + 28 L-aspartate + 25 L-alanine + 30 L-asparagine + 3 L-arginine + 20 L-threonine + 10 L-cysteine + 8 L-tryptophan + 15 L-methionine + 36 L-leucine + 43 L-valine + 24 L-isoleucine + 19 L-lysine + 16 L-proline + 11 L-histidine + 18 L-phenylalanine + 5 L-tyrosine  (cytoplasm)

16692. KLMA_50473 folding into c
   KLMA 50473 peptide → KLMA 50473 folding  (cytoplasm)

16693. KLMA_50473 Misfolding
   KLMA 50473 folding → KLMA 50473 misfolding  (cytoplasm)

16694. KLMA_50473 Misfolding
   KLMA 50473 misfolding → KLMA 50473 subunit  (cytoplasm)

16695. r_KLMA_50473_subunit_degradation
   330 ATP + 330 H2O + KLMA 50473 subunit → 330 H+ + 330 ADP + 330 phosphate + 35 L-glycine + 14 L-serine + 8 L-glutamate + 8 L-glutamine + 9 L-aspartate + 24 L-alanine + 12 L-asparagine + 25 L-arginine + 10 L-threonine + L-tryptophan + 3 L-methionine + 16 L-leucine + 19 L-valine + 18 L-isoleucine + 20 L-lysine + 11 L-proline + 10 L-histidine + 5 L-phenylalanine + 7 L-tyrosine  (cytoplasm)

16696. KLMA_50474 folding into c
   KLMA 50474 peptide → KLMA 50474 folding  (cytoplasm)

16697. KLMA_50474 Misfolding
   KLMA 50474 folding → KLMA 50474 misfolding  (cytoplasm)

16698. KLMA_50474 Misfolding
   KLMA 50474 misfolding → KLMA 50474 subunit  (cytoplasm)

16699. r_KLMA_50474_subunit_degradation
   87 ATP + 87 H2O + KLMA 50474 subunit → 87 H+ + 87 ADP + 87 phosphate + 3 L-glycine + 2 L-serine + 3 L-glutamate + L-glutamine + L-aspartate + 11 L-alanine + 4 L-asparagine + 4 L-arginine + 4 L-threonine + 3 L-methionine + 3 L-leucine + L-valine + L-isoleucine + 15 L-lysine + 2 L-proline + 5 L-histidine + 3 L-phenylalanine + 2 L-tyrosine  (cytoplasm)

16700. KLMA_50616 folding into c
   KLMA 50616 peptide → KLMA 50616 folding  (cytoplasm)

16701. KLMA_50616 Misfolding
   KLMA 50616 folding → KLMA 50616 misfolding  (cytoplasm)

16702. KLMA_50616 Misfolding
   KLMA 50616 misfolding → KLMA 50616 subunit  (cytoplasm)

16703. r_KLMA_50616_subunit_degradation
   986 ATP + 986 H2O + KLMA 50616 subunit → 986 H+ + 986 ADP + 986 phosphate + 42 L-glycine + 66 L-serine + 73 L-glutamate + 32 L-glutamine + 61 L-aspartate + 23 L-alanine + 55 L-asparagine + 37 L-arginine + 42 L-threonine + 6 L-cysteine + 2 L-tryptophan + 17 L-methionine + 57 L-leucine + 32 L-valine + 44 L-isoleucine + 75 L-lysine + 26 L-proline + 16 L-histidine + 28 L-phenylalanine + 26 L-tyrosine  (cytoplasm)

16704. KLMA_50618 folding into c
   KLMA 50618 peptide → KLMA 50618 folding  (cytoplasm)

16705. KLMA_50618 Misfolding
   KLMA 50618 folding → KLMA 50618 misfolding  (cytoplasm)

16706. KLMA_50618 Misfolding
   KLMA 50618 misfolding → KLMA 50618 subunit  (cytoplasm)

16707. r_KLMA_50618_subunit_degradation
   798 ATP + 798 H2O + KLMA 50618 subunit → 798 H+ + 798 ADP + 798 phosphate + 17 L-glycine + 58 L-serine + 59 L-glutamate + 19 L-glutamine + 59 L-aspartate + 36 L-alanine + 48 L-asparagine + 28 L-arginine + 31 L-threonine + 7 L-cysteine + 5 L-tryptophan + 15 L-methionine + 44 L-leucine + 17 L-valine + 29 L-isoleucine + 76 L-lysine + 6 L-proline + 10 L-histidine + 25 L-phenylalanine + 26 L-tyrosine  (cytoplasm)

16708. KLMA_60008 folding into c
   KLMA 60008 peptide → KLMA 60008 folding  (cytoplasm)

16709. KLMA_60008 Misfolding
   KLMA 60008 folding → KLMA 60008 misfolding  (cytoplasm)

16710. KLMA_60008 Misfolding
   KLMA 60008 misfolding → KLMA 60008 subunit  (cytoplasm)

16711. r_KLMA_60008_subunit_degradation
   1176 ATP + 1176 H2O + KLMA 60008 subunit → 1176 H+ + 1176 ADP + 1176 phosphate + 33 L-glycine + 66 L-serine + 67 L-glutamate + 26 L-glutamine + 55 L-aspartate + 33 L-alanine + 62 L-asparagine + 50 L-arginine + 45 L-threonine + 6 L-cysteine + 7 L-tryptophan + 30 L-methionine + 110 L-leucine + 36 L-valine + 68 L-isoleucine + 59 L-lysine + 29 L-proline + 20 L-histidine + 64 L-phenylalanine + 40 L-tyrosine  (cytoplasm)

16712. KLMA_60025 folding into c
   KLMA 60025 peptide → KLMA 60025 folding  (cytoplasm)

16713. KLMA_60025 Misfolding
   KLMA 60025 folding → KLMA 60025 misfolding  (cytoplasm)

16714. KLMA_60025 Misfolding
   KLMA 60025 misfolding → KLMA 60025 subunit  (cytoplasm)

16715. r_KLMA_60025_subunit_degradation
   209 ATP + 209 H2O + KLMA 60025 subunit → 209 H+ + 209 ADP + 209 phosphate + 12 L-glycine + 15 L-serine + 11 L-glutamate + 13 L-glutamine + 5 L-aspartate + 9 L-alanine + 6 L-asparagine + 11 L-arginine + 9 L-threonine + 5 L-methionine + 19 L-leucine + 7 L-valine + 7 L-isoleucine + 21 L-lysine + 5 L-proline + 3 L-histidine + L-phenylalanine + 3 L-tyrosine  (cytoplasm)

16716. KLMA_60069 folding into c
   KLMA 60069 peptide → KLMA 60069 folding  (cytoplasm)

16717. KLMA_60069 Misfolding
   KLMA 60069 folding → KLMA 60069 misfolding  (cytoplasm)

16718. KLMA_60069 Misfolding
   KLMA 60069 misfolding → KLMA 60069 subunit  (cytoplasm)

16719. r_KLMA_60069_subunit_degradation
   330 ATP + 330 H2O + KLMA 60069 subunit → 330 H+ + 330 ADP + 330 phosphate + 12 L-glycine + 14 L-serine + 26 L-glutamate + 12 L-glutamine + 12 L-aspartate + 32 L-alanine + 10 L-asparagine + 15 L-arginine + 15 L-threonine + L-cysteine + 5 L-tryptophan + 3 L-methionine + 18 L-leucine + 20 L-valine + 17 L-isoleucine + 8 L-lysine + 16 L-proline + 4 L-histidine + 5 L-phenylalanine + 10 L-tyrosine  (cytoplasm)

16720. KLMA_60146 folding into c
   KLMA 60146 peptide → KLMA 60146 folding  (cytoplasm)

16721. KLMA_60146 Misfolding
   KLMA 60146 folding → KLMA 60146 misfolding  (cytoplasm)

16722. KLMA_60146 Misfolding
   KLMA 60146 misfolding → KLMA 60146 subunit  (cytoplasm)

16723. r_KLMA_60146_subunit_degradation
   462 ATP + 462 H2O + KLMA 60146 subunit → 462 H+ + 462 ADP + 462 phosphate + 17 L-glycine + 24 L-serine + 31 L-glutamate + 16 L-glutamine + 16 L-aspartate + 22 L-alanine + 15 L-asparagine + 17 L-arginine + 13 L-threonine + 9 L-cysteine + 4 L-tryptophan + 12 L-methionine + 24 L-leucine + 19 L-valine + 26 L-isoleucine + 33 L-lysine + 17 L-proline + 12 L-histidine + 16 L-phenylalanine + 14 L-tyrosine  (cytoplasm)

16724. KLMA_60235 folding into c
   KLMA 60235 peptide → KLMA 60235 folding  (cytoplasm)

16725. KLMA_60235 Misfolding
   KLMA 60235 folding → KLMA 60235 misfolding  (cytoplasm)

16726. KLMA_60235 Misfolding
   KLMA 60235 misfolding → KLMA 60235 subunit  (cytoplasm)

16727. r_KLMA_60235_subunit_degradation
   707 ATP + 707 H2O + KLMA 60235 subunit → 707 H+ + 707 ADP + 707 phosphate + 74 L-glycine + 29 L-serine + 32 L-glutamate + 24 L-glutamine + 34 L-aspartate + 34 L-alanine + 21 L-asparagine + 49 L-arginine + 28 L-threonine + 5 L-cysteine + 7 L-tryptophan + 14 L-methionine + 33 L-leucine + 30 L-valine + 36 L-isoleucine + 24 L-lysine + 25 L-proline + 10 L-histidine + 19 L-phenylalanine + 17 L-tyrosine  (cytoplasm)

16728. KLMA_60313 folding into c
   KLMA 60313 peptide → KLMA 60313 folding  (cytoplasm)

16729. KLMA_60313 Misfolding
   KLMA 60313 folding → KLMA 60313 misfolding  (cytoplasm)

16730. KLMA_60313 Misfolding
   KLMA 60313 misfolding → KLMA 60313 subunit  (cytoplasm)

16731. r_KLMA_60313_subunit_degradation
   152 ATP + 152 H2O + KLMA 60313 subunit → 152 H+ + 152 ADP + 152 phosphate + 4 L-glycine + 5 L-serine + 10 L-glutamate + 6 L-glutamine + 3 L-aspartate + 7 L-alanine + 5 L-asparagine + 6 L-arginine + 10 L-threonine + L-tryptophan + 3 L-methionine + 6 L-leucine + 11 L-valine + 14 L-isoleucine + 15 L-lysine + 5 L-proline + 4 L-histidine + L-phenylalanine + 2 L-tyrosine  (cytoplasm)

16732. KLMA_60407 folding into c
   KLMA 60407 peptide → KLMA 60407 folding  (cytoplasm)

16733. KLMA_60407 Misfolding
   KLMA 60407 folding → KLMA 60407 misfolding  (cytoplasm)

16734. KLMA_60407 Misfolding
   KLMA 60407 misfolding → KLMA 60407 subunit  (cytoplasm)

16735. r_KLMA_60407_subunit_degradation
   344 ATP + 344 H2O + KLMA 60407 subunit → 344 H+ + 344 ADP + 344 phosphate + 18 L-glycine + 18 L-serine + 15 L-glutamate + 8 L-glutamine + 18 L-aspartate + 20 L-alanine + 21 L-asparagine + 10 L-arginine + 12 L-threonine + 3 L-tryptophan + 7 L-methionine + 27 L-leucine + 16 L-valine + 19 L-isoleucine + 17 L-lysine + 10 L-proline + 5 L-histidine + 7 L-phenylalanine + 15 L-tyrosine  (cytoplasm)

16736. KLMA_60411 folding into c
   KLMA 60411 peptide → KLMA 60411 folding  (cytoplasm)

16737. KLMA_60411 Misfolding
   KLMA 60411 folding → KLMA 60411 misfolding  (cytoplasm)

16738. KLMA_60411 Misfolding
   KLMA 60411 misfolding → KLMA 60411 subunit  (cytoplasm)

16739. r_KLMA_60411_subunit_degradation
   344 ATP + 344 H2O + KLMA 60411 subunit → 344 H+ + 344 ADP + 344 phosphate + 9 L-glycine + 24 L-serine + 27 L-glutamate + 9 L-glutamine + 14 L-aspartate + 16 L-alanine + 12 L-asparagine + 4 L-arginine + 11 L-threonine + 2 L-cysteine + 2 L-tryptophan + 6 L-methionine + 38 L-leucine + 14 L-valine + 15 L-isoleucine + 24 L-lysine + 7 L-proline + 3 L-histidine + 15 L-phenylalanine + 14 L-tyrosine  (cytoplasm)

16740. KLMA_60430 folding into c
   KLMA 60430 peptide → KLMA 60430 folding  (cytoplasm)

16741. KLMA_60430 Misfolding
   KLMA 60430 folding → KLMA 60430 misfolding  (cytoplasm)

16742. KLMA_60430 Misfolding
   KLMA 60430 misfolding → KLMA 60430 subunit  (cytoplasm)

16743. r_KLMA_60430_subunit_degradation
   659 ATP + 659 H2O + KLMA 60430 subunit → 659 H+ + 659 ADP + 659 phosphate + 12 L-glycine + 45 L-serine + 31 L-glutamate + 23 L-glutamine + 41 L-aspartate + 23 L-alanine + 25 L-asparagine + 21 L-arginine + 28 L-threonine + 4 L-cysteine + 2 L-tryptophan + 12 L-methionine + 68 L-leucine + 32 L-valine + 28 L-isoleucine + 39 L-lysine + 15 L-proline + 16 L-histidine + 17 L-phenylalanine + 26 L-tyrosine  (cytoplasm)

16744. KLMA_60438 folding into c
   KLMA 60438 peptide → KLMA 60438 folding  (cytoplasm)

16745. KLMA_60438 Misfolding
   KLMA 60438 folding → KLMA 60438 misfolding  (cytoplasm)

16746. KLMA_60438 Misfolding
   KLMA 60438 misfolding → KLMA 60438 subunit  (cytoplasm)

16747. r_KLMA_60438_subunit_degradation
   295 ATP + 295 H2O + KLMA 60438 subunit → 295 H+ + 295 ADP + 295 phosphate + 10 L-glycine + 10 L-serine + 21 L-glutamate + 11 L-glutamine + 10 L-aspartate + 25 L-alanine + 13 L-asparagine + 16 L-arginine + 13 L-threonine + L-cysteine + L-tryptophan + 5 L-methionine + 14 L-leucine + 21 L-valine + 20 L-isoleucine + 16 L-lysine + 8 L-proline + 3 L-histidine + 6 L-phenylalanine + 4 L-tyrosine  (cytoplasm)

16748. KLMA_60491 folding into c
   KLMA 60491 peptide → KLMA 60491 folding  (cytoplasm)

16749. KLMA_60491 Misfolding
   KLMA 60491 folding → KLMA 60491 misfolding  (cytoplasm)

16750. KLMA_60491 Misfolding
   KLMA 60491 misfolding → KLMA 60491 subunit  (cytoplasm)

16751. r_KLMA_60491_subunit_degradation
   135 ATP + 135 H2O + KLMA 60491 subunit → 135 H+ + 135 ADP + 135 phosphate + 9 L-glycine + 8 L-serine + 11 L-glutamate + 10 L-aspartate + 27 L-alanine + 2 L-asparagine + 3 L-threonine + L-tryptophan + 3 L-methionine + 9 L-leucine + 6 L-valine + 3 L-isoleucine + 5 L-lysine + 2 L-proline + L-histidine + 4 L-phenylalanine + L-tyrosine  (cytoplasm)

16752. KLMA_60504 folding into c
   KLMA 60504 peptide → KLMA 60504 folding  (cytoplasm)

16753. KLMA_60504 Misfolding
   KLMA 60504 folding → KLMA 60504 misfolding  (cytoplasm)

16754. KLMA_60504 Misfolding
   KLMA 60504 misfolding → KLMA 60504 subunit  (cytoplasm)

16755. r_KLMA_60504_subunit_degradation
   156 ATP + 156 H2O + KLMA 60504 subunit → 156 H+ + 156 ADP + 156 phosphate + 2 L-glycine + 5 L-serine + 9 L-glutamate + 11 L-glutamine + L-aspartate + 12 L-alanine + 4 L-asparagine + 12 L-arginine + 6 L-threonine + 2 L-methionine + 13 L-leucine + 7 L-valine + 6 L-isoleucine + 21 L-lysine + 4 L-proline + 2 L-phenylalanine + 4 L-tyrosine  (cytoplasm)

16756. KLMA_60532 folding into c
   KLMA 60532 peptide → KLMA 60532 folding  (cytoplasm)

16757. KLMA_60532 Misfolding
   KLMA 60532 folding → KLMA 60532 misfolding  (cytoplasm)

16758. KLMA_60532 Misfolding
   KLMA 60532 misfolding → KLMA 60532 subunit  (cytoplasm)

16759. r_KLMA_60532_subunit_degradation
   258 ATP + 258 H2O + KLMA 60532 subunit → 258 H+ + 258 ADP + 258 phosphate + 14 L-glycine + 12 L-serine + 11 L-glutamate + 2 L-glutamine + 4 L-aspartate + 22 L-alanine + 5 L-asparagine + 16 L-arginine + 6 L-threonine + L-tryptophan + 3 L-methionine + 19 L-leucine + 21 L-valine + 5 L-isoleucine + 28 L-lysine + 8 L-proline + 5 L-histidine + 8 L-phenylalanine + 10 L-tyrosine  (cytoplasm)

16760. KLMA_60540 folding into c
   KLMA 60540 peptide → KLMA 60540 folding  (cytoplasm)

16761. KLMA_60540 Misfolding
   KLMA 60540 folding → KLMA 60540 misfolding  (cytoplasm)

16762. KLMA_60540 Misfolding
   KLMA 60540 misfolding → KLMA 60540 subunit  (cytoplasm)

16763. r_KLMA_60540_subunit_degradation
   248 ATP + 248 H2O + KLMA 60540 subunit → 248 H+ + 248 ADP + 248 phosphate + 12 L-glycine + 9 L-serine + 12 L-glutamate + 8 L-glutamine + 10 L-aspartate + 6 L-alanine + 12 L-asparagine + 12 L-arginine + 13 L-threonine + L-cysteine + 2 L-methionine + 10 L-leucine + 27 L-valine + 18 L-isoleucine + 20 L-lysine + 4 L-proline + 4 L-histidine + 6 L-phenylalanine + 6 L-tyrosine  (cytoplasm)

16764. KLMA_70037 folding into c
   KLMA 70037 peptide → KLMA 70037 folding  (cytoplasm)

16765. KLMA_70037 Misfolding
   KLMA 70037 folding → KLMA 70037 misfolding  (cytoplasm)

16766. KLMA_70037 Misfolding
   KLMA 70037 misfolding → KLMA 70037 subunit  (cytoplasm)

16767. r_KLMA_70037_subunit_degradation
   286 ATP + 286 H2O + KLMA 70037 subunit → 286 H+ + 286 ADP + 286 phosphate + 13 L-glycine + 11 L-serine + 13 L-glutamate + 7 L-glutamine + 10 L-aspartate + 19 L-alanine + 9 L-asparagine + 22 L-arginine + 8 L-threonine + 3 L-cysteine + 2 L-tryptophan + 6 L-methionine + 15 L-leucine + 12 L-valine + 13 L-isoleucine + 24 L-lysine + 10 L-proline + 5 L-histidine + 10 L-phenylalanine + 9 L-tyrosine  (cytoplasm)

16768. KLMA_70068 signal peptide recognition
   KLMA 70068 peptide → KLMA 70068 translocate 1  (cytoplasm)

16769. KLMA_70068 signal peptide recognition
   KLMA 70068 translocate 1 → KLMA 70068 translocate 2  (cytoplasm)

16770. Biding of KLMA_70068-SRPC-SRC to the translocator SEC61C SRCPC and SRC dissociation
   2 H2O + 2 GTP + KLMA 70068 translocate 2 → H+ + 2 phosphate + 2 GDP + KLMA 70068 translocate 3  (cytoplasm)

16771. Biding of KLMA_70068-SRPC-SRC to the translocator SEC61C alternative SRCPC and SRC dissociation
   2 H2O + 2 GTP + KLMA 70068 translocate 2 → H+ + 2 phosphate + 2 GDP + KLMA 70068 translocate 3  (cytoplasm)

16772. KLMA_70070 folding into c
   KLMA 70070 peptide → KLMA 70070 folding  (cytoplasm)

16773. KLMA_70070 Misfolding
   KLMA 70070 folding → KLMA 70070 misfolding  (cytoplasm)

16774. KLMA_70070 Misfolding
   KLMA 70070 misfolding → KLMA 70070 subunit  (cytoplasm)

16775. r_KLMA_70070_subunit_degradation
   525 ATP + 525 H2O + KLMA 70070 subunit → 525 H+ + 525 ADP + 525 phosphate + 13 L-glycine + 47 L-serine + 31 L-glutamate + 18 L-glutamine + 31 L-aspartate + 21 L-alanine + 21 L-asparagine + 31 L-arginine + 17 L-threonine + 8 L-cysteine + L-tryptophan + 12 L-methionine + 37 L-leucine + 16 L-valine + 20 L-isoleucine + 25 L-lysine + 13 L-proline + 15 L-histidine + 13 L-phenylalanine + 15 L-tyrosine  (cytoplasm)

16776. KLMA_70092 folding into c
   KLMA 70092 peptide → KLMA 70092 folding  (cytoplasm)

16777. KLMA_70092 Misfolding
   KLMA 70092 folding → KLMA 70092 misfolding  (cytoplasm)

16778. KLMA_70092 Misfolding
   KLMA 70092 misfolding → KLMA 70092 subunit  (cytoplasm)

16779. r_KLMA_70092_subunit_degradation
   312 ATP + 312 H2O + KLMA 70092 subunit → 312 H+ + 312 ADP + 312 phosphate + 19 L-glycine + 16 L-serine + 16 L-glutamate + 7 L-glutamine + 17 L-aspartate + 19 L-alanine + 15 L-asparagine + 12 L-arginine + 11 L-threonine + 2 L-cysteine + L-tryptophan + 4 L-methionine + 16 L-leucine + 14 L-valine + 15 L-isoleucine + 17 L-lysine + 7 L-proline + 7 L-histidine + 12 L-phenylalanine + 14 L-tyrosine  (cytoplasm)

16780. KLMA_70149 folding into c
   KLMA 70149 peptide → KLMA 70149 folding  (cytoplasm)

16781. KLMA_70149 Misfolding
   KLMA 70149 folding → KLMA 70149 misfolding  (cytoplasm)

16782. KLMA_70149 Misfolding
   KLMA 70149 misfolding → KLMA 70149 subunit  (cytoplasm)

16783. r_KLMA_70149_subunit_degradation
   169 ATP + 169 H2O + KLMA 70149 subunit → 169 H+ + 169 ADP + 169 phosphate + 7 L-glycine + 10 L-serine + 5 L-glutamate + L-glutamine + 4 L-aspartate + 11 L-alanine + 8 L-asparagine + 11 L-arginine + 6 L-threonine + L-tryptophan + 4 L-methionine + 8 L-leucine + 11 L-valine + 8 L-isoleucine + 19 L-lysine + 4 L-proline + 7 L-histidine + 4 L-phenylalanine + 2 L-tyrosine  (cytoplasm)

16784. KLMA_70155 folding into c
   KLMA 70155 peptide → KLMA 70155 folding  (cytoplasm)

16785. KLMA_70155 Misfolding
   KLMA 70155 folding → KLMA 70155 misfolding  (cytoplasm)

16786. KLMA_70155 Misfolding
   KLMA 70155 misfolding → KLMA 70155 subunit  (cytoplasm)

16787. r_KLMA_70155_subunit_degradation
   178 ATP + 178 H2O + KLMA 70155 subunit → 178 H+ + 178 ADP + 178 phosphate + 17 L-glycine + 10 L-serine + 4 L-glutamate + 2 L-glutamine + 5 L-aspartate + 15 L-alanine + 8 L-asparagine + 9 L-arginine + 4 L-threonine + 2 L-cysteine + 2 L-tryptophan + 8 L-methionine + 9 L-leucine + 13 L-valine + 6 L-isoleucine + 12 L-lysine + 7 L-proline + 2 L-phenylalanine + 3 L-tyrosine  (cytoplasm)

16788. KLMA_70190 folding into c
   KLMA 70190 peptide → KLMA 70190 folding  (cytoplasm)

16789. KLMA_70190 Misfolding
   KLMA 70190 folding → KLMA 70190 misfolding  (cytoplasm)

16790. KLMA_70190 Misfolding
   KLMA 70190 misfolding → KLMA 70190 subunit  (cytoplasm)

16791. r_KLMA_70190_subunit_degradation
   162 ATP + 162 H2O + KLMA 70190 subunit → 162 H+ + 162 ADP + 162 phosphate + 7 L-glycine + 8 L-serine + 5 L-glutamate + 6 L-glutamine + 3 L-aspartate + 13 L-alanine + 4 L-asparagine + 13 L-arginine + 8 L-threonine + L-cysteine + 2 L-methionine + 5 L-leucine + 13 L-valine + 5 L-isoleucine + 22 L-lysine + 5 L-proline + L-histidine + 2 L-phenylalanine + 3 L-tyrosine  (cytoplasm)

16792. KLMA_70234 folding into c
   KLMA 70234 peptide → KLMA 70234 folding  (cytoplasm)

16793. KLMA_70234 Misfolding
   KLMA 70234 folding → KLMA 70234 misfolding  (cytoplasm)

16794. KLMA_70234 Misfolding
   KLMA 70234 misfolding → KLMA 70234 subunit  (cytoplasm)

16795. r_KLMA_70234_subunit_degradation
   573 ATP + 573 H2O + KLMA 70234 subunit → 573 H+ + 573 ADP + 573 phosphate + 10 L-glycine + 30 L-serine + 42 L-glutamate + 20 L-glutamine + 28 L-aspartate + 23 L-alanine + 21 L-asparagine + 16 L-arginine + 18 L-threonine + L-cysteine + 5 L-tryptophan + 8 L-methionine + 59 L-leucine + 29 L-valine + 39 L-isoleucine + 47 L-lysine + 8 L-proline + 10 L-histidine + 9 L-phenylalanine + 19 L-tyrosine  (cytoplasm)

16796. KLMA_70297 folding into c
   KLMA 70297 peptide → KLMA 70297 folding  (cytoplasm)

16797. KLMA_70297 Misfolding
   KLMA 70297 folding → KLMA 70297 misfolding  (cytoplasm)

16798. KLMA_70297 Misfolding
   KLMA 70297 misfolding → KLMA 70297 subunit  (cytoplasm)

16799. r_KLMA_70297_subunit_degradation
   188 ATP + 188 H2O + KLMA 70297 subunit → 188 H+ + 188 ADP + 188 phosphate + 16 L-glycine + 10 L-serine + 7 L-glutamate + 2 L-glutamine + 4 L-aspartate + 9 L-alanine + 8 L-asparagine + 12 L-arginine + 4 L-threonine + 2 L-cysteine + 2 L-tryptophan + 2 L-methionine + 12 L-leucine + 13 L-valine + 6 L-isoleucine + 22 L-lysine + 6 L-proline + 2 L-histidine + 6 L-phenylalanine + L-tyrosine  (cytoplasm)

16800. KLMA_70315 folding into c
   KLMA 70315 peptide → KLMA 70315 folding  (cytoplasm)

16801. KLMA_70315 Misfolding
   KLMA 70315 folding → KLMA 70315 misfolding  (cytoplasm)

16802. KLMA_70315 Misfolding
   KLMA 70315 misfolding → KLMA 70315 subunit  (cytoplasm)

16803. r_KLMA_70315_subunit_degradation
   253 ATP + 253 H2O + KLMA 70315 subunit → 253 H+ + 253 ADP + 253 phosphate + 12 L-glycine + 12 L-serine + 11 L-glutamate + 9 L-glutamine + 15 L-aspartate + 13 L-alanine + 3 L-asparagine + 11 L-arginine + 10 L-threonine + L-cysteine + 5 L-methionine + 24 L-leucine + 16 L-valine + 11 L-isoleucine + 15 L-lysine + 6 L-proline + 3 L-histidine + 8 L-phenylalanine + 11 L-tyrosine  (cytoplasm)

16804. KLMA_70322 folding into c
   KLMA 70322 peptide → KLMA 70322 folding  (cytoplasm)

16805. KLMA_70322 Misfolding
   KLMA 70322 folding → KLMA 70322 misfolding  (cytoplasm)

16806. KLMA_70322 Misfolding
   KLMA 70322 misfolding → KLMA 70322 subunit  (cytoplasm)

16807. r_KLMA_70322_subunit_degradation
   330 ATP + 330 H2O + KLMA 70322 subunit → 330 H+ + 330 ADP + 330 phosphate + 15 L-glycine + 19 L-serine + 21 L-glutamate + 16 L-glutamine + 15 L-aspartate + 15 L-alanine + 8 L-asparagine + 16 L-arginine + 15 L-threonine + 5 L-cysteine + L-tryptophan + 2 L-methionine + 20 L-leucine + 23 L-valine + 16 L-isoleucine + 19 L-lysine + 11 L-proline + 3 L-histidine + 6 L-phenylalanine + 9 L-tyrosine  (cytoplasm)

16808. KLMA_70358 folding into c
   KLMA 70358 peptide → KLMA 70358 folding  (cytoplasm)

16809. KLMA_70358 Misfolding
   KLMA 70358 folding → KLMA 70358 misfolding  (cytoplasm)

16810. KLMA_70358 Misfolding
   KLMA 70358 misfolding → KLMA 70358 subunit  (cytoplasm)

16811. r_KLMA_70358_subunit_degradation
   250 ATP + 250 H2O + KLMA 70358 subunit → 250 H+ + 250 ADP + 250 phosphate + 9 L-glycine + 9 L-serine + 13 L-glutamate + 6 L-glutamine + 6 L-aspartate + 27 L-alanine + 7 L-asparagine + 30 L-arginine + 6 L-threonine + 2 L-tryptophan + 5 L-methionine + 15 L-leucine + 11 L-valine + 9 L-isoleucine + 24 L-lysine + 4 L-proline + 6 L-histidine + L-phenylalanine + 4 L-tyrosine  (cytoplasm)

16812. KLMA_70365 folding into c
   KLMA 70365 peptide → KLMA 70365 folding  (cytoplasm)

16813. KLMA_70365 Misfolding
   KLMA 70365 folding → KLMA 70365 misfolding  (cytoplasm)

16814. KLMA_70365 Misfolding
   KLMA 70365 misfolding → KLMA 70365 subunit  (cytoplasm)

16815. r_KLMA_70365_subunit_degradation
   192 ATP + 192 H2O + KLMA 70365 subunit → 192 H+ + 192 ADP + 192 phosphate + 7 L-glycine + 13 L-serine + 4 L-glutamate + 2 L-glutamine + 12 L-aspartate + 10 L-alanine + 6 L-asparagine + 3 L-arginine + 10 L-threonine + 3 L-cysteine + 3 L-tryptophan + 3 L-methionine + 13 L-leucine + 5 L-valine + 12 L-isoleucine + 12 L-lysine + 15 L-proline + 4 L-histidine + 5 L-phenylalanine + 7 L-tyrosine  (cytoplasm)

16816. KLMA_70419 folding into c
   KLMA 70419 peptide → KLMA 70419 folding  (cytoplasm)

16817. KLMA_70419 Misfolding
   KLMA 70419 folding → KLMA 70419 misfolding  (cytoplasm)

16818. KLMA_70419 Misfolding
   KLMA 70419 misfolding → KLMA 70419 subunit  (cytoplasm)

16819. r_KLMA_70419_subunit_degradation
   642 ATP + 642 H2O + KLMA 70419 subunit → 642 H+ + 642 ADP + 642 phosphate + 23 L-glycine + 35 L-serine + 59 L-glutamate + 19 L-glutamine + 54 L-aspartate + 43 L-alanine + 19 L-asparagine + 21 L-arginine + 13 L-threonine + 2 L-tryptophan + 12 L-methionine + 34 L-leucine + 28 L-valine + 18 L-isoleucine + 52 L-lysine + 22 L-proline + 8 L-histidine + 19 L-phenylalanine + 14 L-tyrosine  (cytoplasm)

16820. KLMA_70422 folding into c
   KLMA 70422 peptide → KLMA 70422 folding  (cytoplasm)

16821. KLMA_70422 Misfolding
   KLMA 70422 folding → KLMA 70422 misfolding  (cytoplasm)

16822. KLMA_70422 Misfolding
   KLMA 70422 misfolding → KLMA 70422 subunit  (cytoplasm)

16823. r_KLMA_70422_subunit_degradation
   612 ATP + 612 H2O + KLMA 70422 subunit → 612 H+ + 612 ADP + 612 phosphate + 36 L-glycine + 30 L-serine + 44 L-glutamate + 13 L-glutamine + 30 L-aspartate + 38 L-alanine + 14 L-asparagine + 32 L-arginine + 24 L-threonine + 6 L-cysteine + 3 L-tryptophan + 12 L-methionine + 34 L-leucine + 33 L-valine + 29 L-isoleucine + 38 L-lysine + 29 L-proline + 2 L-histidine + 14 L-phenylalanine + 11 L-tyrosine  (cytoplasm)

16824. KLMA_70440 folding into c
   KLMA 70440 peptide → KLMA 70440 folding  (cytoplasm)

16825. KLMA_70440 Misfolding
   KLMA 70440 folding → KLMA 70440 misfolding  (cytoplasm)

16826. KLMA_70440 Misfolding
   KLMA 70440 misfolding → KLMA 70440 subunit  (cytoplasm)

16827. r_KLMA_70440_subunit_degradation
   404 ATP + 404 H2O + KLMA 70440 subunit → 404 H+ + 404 ADP + 404 phosphate + 19 L-glycine + 19 L-serine + 24 L-glutamate + 18 L-glutamine + 17 L-aspartate + 18 L-alanine + 16 L-asparagine + 15 L-arginine + 15 L-threonine + L-cysteine + 3 L-tryptophan + 22 L-methionine + 26 L-leucine + 30 L-valine + 14 L-isoleucine + 21 L-lysine + 9 L-proline + 10 L-histidine + 8 L-phenylalanine + 7 L-tyrosine  (cytoplasm)

16828. KLMA_80081 folding into c
   KLMA 80081 peptide → KLMA 80081 folding  (cytoplasm)

16829. KLMA_80081 Misfolding
   KLMA 80081 folding → KLMA 80081 misfolding  (cytoplasm)

16830. KLMA_80081 Misfolding
   KLMA 80081 misfolding → KLMA 80081 subunit  (cytoplasm)

16831. r_KLMA_80081_subunit_degradation
   262 ATP + 262 H2O + KLMA 80081 subunit → 262 H+ + 262 ADP + 262 phosphate + 5 L-glycine + 10 L-serine + 27 L-glutamate + 7 L-glutamine + 9 L-aspartate + 18 L-alanine + 9 L-asparagine + 26 L-arginine + 5 L-threonine + 4 L-cysteine + L-tryptophan + 10 L-methionine + 13 L-leucine + 8 L-valine + 6 L-isoleucine + 23 L-lysine + 5 L-proline + 3 L-histidine + 10 L-phenylalanine + 4 L-tyrosine  (cytoplasm)

16832. KLMA_80096 folding into c
   KLMA 80096 peptide → KLMA 80096 folding  (cytoplasm)

16833. KLMA_80096 Misfolding
   KLMA 80096 folding → KLMA 80096 misfolding  (cytoplasm)

16834. KLMA_80096 Misfolding
   KLMA 80096 misfolding → KLMA 80096 subunit  (cytoplasm)

16835. r_KLMA_80096_subunit_degradation
   248 ATP + 248 H2O + KLMA 80096 subunit → 248 H+ + 248 ADP + 248 phosphate + 12 L-glycine + 9 L-serine + 12 L-glutamate + 8 L-glutamine + 10 L-aspartate + 6 L-alanine + 12 L-asparagine + 11 L-arginine + 13 L-threonine + L-cysteine + 2 L-methionine + 10 L-leucine + 27 L-valine + 18 L-isoleucine + 21 L-lysine + 4 L-proline + 4 L-histidine + 6 L-phenylalanine + 6 L-tyrosine  (cytoplasm)

16836. KLMA_80222 folding into c
   KLMA 80222 peptide → KLMA 80222 folding  (cytoplasm)

16837. KLMA_80222 Misfolding
   KLMA 80222 folding → KLMA 80222 misfolding  (cytoplasm)

16838. KLMA_80222 Misfolding
   KLMA 80222 misfolding → KLMA 80222 subunit  (cytoplasm)

16839. r_KLMA_80222_subunit_degradation
   244 ATP + 244 H2O + KLMA 80222 subunit → 244 H+ + 244 ADP + 244 phosphate + 6 L-glycine + 11 L-serine + 13 L-glutamate + 13 L-glutamine + 8 L-aspartate + 14 L-alanine + 6 L-asparagine + 13 L-arginine + 8 L-threonine + 2 L-methionine + 21 L-leucine + 14 L-valine + 15 L-isoleucine + 20 L-lysine + 9 L-proline + 5 L-histidine + 8 L-phenylalanine + 3 L-tyrosine  (cytoplasm)

16840. KLMA_80354 folding into c
   KLMA 80354 peptide → KLMA 80354 folding  (cytoplasm)

16841. KLMA_80354 Misfolding
   KLMA 80354 folding → KLMA 80354 misfolding  (cytoplasm)

16842. KLMA_80354 Misfolding
   KLMA 80354 misfolding → KLMA 80354 subunit  (cytoplasm)

16843. r_KLMA_80354_subunit_degradation
   266 ATP + 266 H2O + KLMA 80354 subunit → 266 H+ + 266 ADP + 266 phosphate + 19 L-glycine + 16 L-serine + 12 L-glutamate + 5 L-glutamine + 14 L-aspartate + 14 L-alanine + 7 L-asparagine + 7 L-arginine + 11 L-threonine + 4 L-cysteine + L-tryptophan + 4 L-methionine + 21 L-leucine + 15 L-valine + 13 L-isoleucine + 14 L-lysine + 7 L-proline + 2 L-histidine + 12 L-phenylalanine + 8 L-tyrosine  (cytoplasm)

16844. KLMA_80365 folding into c
   KLMA 80365 peptide → KLMA 80365 folding  (cytoplasm)

16845. KLMA_80365 Misfolding
   KLMA 80365 folding → KLMA 80365 misfolding  (cytoplasm)

16846. KLMA_80365 Misfolding
   KLMA 80365 misfolding → KLMA 80365 subunit  (cytoplasm)

16847. r_KLMA_80365_subunit_degradation
   275 ATP + 275 H2O + KLMA 80365 subunit → 275 H+ + 275 ADP + 275 phosphate + 17 L-glycine + 13 L-serine + 15 L-glutamate + 7 L-glutamine + 3 L-aspartate + 27 L-alanine + 11 L-asparagine + 23 L-arginine + 18 L-threonine + L-cysteine + 3 L-tryptophan + 3 L-methionine + 10 L-leucine + 8 L-valine + 10 L-isoleucine + 23 L-lysine + 3 L-proline + 5 L-histidine + 7 L-phenylalanine + 6 L-tyrosine  (cytoplasm)

16848. KLMA_80401 folding into c
   KLMA 80401 peptide → KLMA 80401 folding  (cytoplasm)

16849. KLMA_80401 Misfolding
   KLMA 80401 folding → KLMA 80401 misfolding  (cytoplasm)

16850. KLMA_80401 Misfolding
   KLMA 80401 misfolding → KLMA 80401 subunit  (cytoplasm)

16851. r_KLMA_80401_subunit_degradation
   561 ATP + 561 H2O + KLMA 80401 subunit → 561 H+ + 561 ADP + 561 phosphate + 24 L-glycine + 26 L-serine + 34 L-glutamate + 23 L-glutamine + 37 L-aspartate + 38 L-alanine + 21 L-asparagine + 21 L-arginine + 21 L-threonine + L-cysteine + L-tryptophan + 14 L-methionine + 47 L-leucine + 29 L-valine + 23 L-isoleucine + 34 L-lysine + 15 L-proline + 3 L-histidine + 15 L-phenylalanine + 6 L-tyrosine  (cytoplasm)

16852. KLMA_80413 folding into c
   KLMA 80413 peptide → KLMA 80413 folding  (cytoplasm)

16853. KLMA_80413 Misfolding
   KLMA 80413 folding → KLMA 80413 misfolding  (cytoplasm)

16854. KLMA_80413 Misfolding
   KLMA 80413 misfolding → KLMA 80413 subunit  (cytoplasm)

16855. r_KLMA_80413_subunit_degradation
   331 ATP + 331 H2O + KLMA 80413 subunit → 331 H+ + 331 ADP + 331 phosphate + 11 L-glycine + 14 L-serine + 19 L-glutamate + 10 L-glutamine + 4 L-aspartate + 35 L-alanine + 11 L-asparagine + 12 L-arginine + 13 L-threonine + L-cysteine + 2 L-tryptophan + 4 L-methionine + 23 L-leucine + 18 L-valine + 13 L-isoleucine + 37 L-lysine + 15 L-proline + 2 L-histidine + 4 L-phenylalanine + 8 L-tyrosine  (cytoplasm)